One subsystem of AGORA2 Escherichia coli P0304816 11, a genome-scale metabolic model of Escherichia coli P0304816 11, version 2.01: 13 reactions and 12 genes.

1. N-Acetylneuraminate lyase, EC 4.1.3.3
   N-acetylneuraminate -> N-acetyl-D-mannosamine + Pyruvate  (cytosol)
   Genes: ECP030481611_RS20055

2. N-Acetyl-D-Mannosamine Kinase, EC 2.7.1.60
   N-acetyl-D-mannosamine + ATP -> N-acetyl-D-mannosamine 6-phosphate(2-) + ADP + proton  (cytosol)
   Genes: ECP030481611_RS20040

3. N-acetylmannosamine 6-phosphate epimerase, EC 5.1.3.9
   N-acetyl-D-mannosamine 6-phosphate(2-) <-> N-acetyl-D-glucosamine 6-phosphate(2-)  (cytosol)
   Genes: ECP030481611_RS20045

4. N-Acetylglucosamine-6-Phosphate Deacetylase, EC 3.5.1.25
   N-acetyl-D-glucosamine 6-phosphate(2-) + Water -> Acetate + D-Glucosamine 6-phosphate  (cytosol)
   Genes: ECP030481611_RS05660

5. Glucosamine-6-Phosphate Deaminase, EC 3.5.99.6
   D-Glucosamine 6-phosphate + Water -> D-Fructose 6-phosphate + Ammonium  (cytosol)
   Genes: ECP030481611_RS05665

6. Glutamine-Fructose-6-Phosphate Transaminase, EC 2.6.1.16
   D-Fructose 6-phosphate + L-glutamine -> D-Glucosamine 6-phosphate + L-glutamate  (cytosol)
   Genes: 1116187.3.4409.peg

7. UDP-N-acetyl-D-glucosamine 2-epimerase (Hydrolysis), EC 3.2.1.183, 5.1.3.14, 5.1.3.7
   Water + UDP-N-acetyl-alpha-D-glucosamine(2-) <-> N-acetyl-D-mannosamine + proton + UDP  (cytosol)
   Genes: ECP030481611_RS22725

8. UDP-N-Acetylglucosamine Diphosphorylase, EC 2.7.7.23
   N-Acetyl-D-glucosamine 1-phosphate + proton + UTP -> Diphosphate + UDP-N-acetyl-alpha-D-glucosamine(2-)  (cytosol)
   Genes: 1116187.3.4410_5_4.peg

9. UDP-N-acetylglucosamine 2-epimerase, EC 5.1.3.14
   UDP-N-acetyl-alpha-D-glucosamine(2-) <-> UDP-N-acetyl-D-mannosamine  (cytosol)
   Genes: ECP030481611_RS22725

10. UDP-N-acetyl-D-mannosamine oxidoreductase, EC 1.1.1.336
   Water + 2 Nicotinamide adenine dinucleotide + UDP-N-acetyl-D-mannosamine -> 3 proton + 2 Nicotinamide adenine dinucleotide - reduced + UDP-N-acetyl-D-mannosaminouronate  (cytosol)
   Genes: ECP030481611_RS22730

11. UDP-N-Acetylglucosamine 4-Epimerase, EC 5.1.3.7
   UDP-N-acetyl-alpha-D-glucosamine(2-) <-> UDP-N-acetyl-D-galactosamine(2-)  (cytosol)
   Genes: ECP030481611_RS06215 or ECP030481611_RS06215

12. UDP-N-acetylglucosamine acyltransferase, EC 2.3.1.129
   (R)-3-Hydroxytetradecanoyl-[acyl-carrier protein] + UDP-N-acetyl-alpha-D-glucosamine(2-) <-> acyl carrier protein + UDP-3-O-(3-hydroxytetradecanoyl)-N-acetylglucosamine  (cytosol)
   Genes: ECP030481611_RS03050

13. UDP-N-acetylglucosamine 1-carboxyvinyltransferase (EC 2.5.1.7)
   Phosphoenolpyruvate + UDP-N-acetyl-alpha-D-glucosamine(2-) <-> hydrogenphosphate + UDP-N-acetyl-3-O-(1-carboxyvinyl)-D-glucosamine  (cytosol)
   Genes: ECP030481611_RS19905

Genes: ECP030481611_RS20055, ECP030481611_RS05660, ECP030481611_RS20045, ECP030481611_RS20040, ECP030481611_RS05665, 1116187.3.4409.peg, ECP030481611_RS22730, ECP030481611_RS22725, ECP030481611_RS06215, ECP030481611_RS03050, ECP030481611_RS19905, 1116187.3.4410_5_4.peg

Subsystem: Aminosugar metabolism